1121088.10 (emmamglass/ProbioticsAndWomensHealth): Ascorbate and aldarate metabolism
Organism: Heyndrickxia coagulans DSM 1 = ATCC 7050
3 reactions and 3 genes.
The model file names no subsystems; reactions are grouped by the subsystem or pathway that their identifiers have in BiGG, VMH, KEGG or MetaCyc, so a group may be only a fragment of its pathway.
Identifiers like bcoa:BF29_303 are KEGG genes, often of other species, which seem to stand in for this genome's matching genes.

reaction | equation | compartment | EC | gene rule | PMID
rxn02122_c: D-Glucuronolactone:NAD+ oxidoreductase | Glucurone + 2 H2O + NAD <=> D-Glucarate + NADH + 3 H+ | cytosol | 1.2.1.3 | bcoa:BF29_303 | -
rxn07486_c: rxn07486 | L-Ascorbate + Protein N-pros-phosphohistidine <=> L-Ascorbate 6-phosphate + Protein histidine | cytosol | 2.7.1.69 | bcir:C2I06_15950 | -
rxn07492_c: L-ascorbate 6-phosphate lactonase | H2O + L-Ascorbate 6-phosphate <=> 3-keto-L-gulonate-6-phosphate | cytosol | 3.1.1.- | plen:EIM92_01785 | -